One subsystem of SRR9275541.asm1 (Gibbons-Lab/2021_microbiome_course_data), a genome-scale metabolic model of an organism or community that the file does not name: 5 reactions and 6 genes.
The model file names no subsystems; reactions are grouped by the subsystem or pathway that their identifiers have in BiGG, VMH, KEGG or MetaCyc, so a group may be only a fragment of its pathway.

reaction | equation | compartment | EC | gene rule | PMID
CAt6 | Calcium [cytosol] + Sodium [extracellular space] <=> Calcium [extracellular space] + Sodium [cytosol] | several | - | k141_50_50 | -
GALt2_3 | Beta D-Galactose [extracellular space] + H+ [extracellular space] => Beta D-Galactose [cytosol] + H+ [cytosol] | several | - | - | -
NAt6 | H+ [extracellular space] + Sodium [extracellular space] => H+ [cytosol] + Sodium [cytosol] | several | - | k141_199_15 or k141_201_26 or k141_201_68 | -
D sorbitol transport in via proton symport | H+ [extracellular space] + D-Sorbitol [extracellular space] => H+ [cytosol] + D-Sorbitol [cytosol] | several | - | k141_18_73 | -
Major Facilitator(MFS) TCDB:2.A.1.14.6 | Sodium [extracellular space] + Phosphate [extracellular space] => Sodium [cytosol] + Phosphate [cytosol] | several | - | k141_74_7 | -

Subsystem: Secondary transporters